poly(glycerol phosphate) wall teichoic acid biosynthesis in Isoalcanivorax pacificus
Subsystem of Alcanivorax-pacificus (paromita98/RECONSTRUCTION-OF-GENOME-SCALE-METABOLIC-MODEL), a genome-scale metabolic model of Isoalcanivorax pacificus. It holds 4 reactions and 3 genes.

1. ATP phosphohydrolase (protein-secreting) (rxn00062_c0), EC 7.1.2.2, 3.6.3.14
   H2O + ATP => Phosphate + H+ + ADP  (cytosol)
   Genes: NZ_CP004387_1_4090382_4088841 or NZ_CP004387_1_3966309_3965548

2. UDP-N-acetyl-D-glucosamine 2-epimerase (rxn00292_c0), EC 5.1.3.14
   H2O + UDP-N-acetylglucosamine => UDP + N-Acetyl-D-mannosamine  (cytosol)
   Genes: NZ_CP004387_1_2355329_2354223

3. UDP-N-acetyl-D-glucosamine 2-epimerase (rxn00297_c0), EC 5.1.3.14
   UDP-N-acetylglucosamine <=> UDP-N-acetyl-D-mannosamine  (cytosol)
   Genes: NZ_CP004387_1_2355329_2354223

4. N-acetyl-D-mannosamine N-acetylmannosaminohydrolase (rxn01953_c0), EC 5.1.3.14
   H2O + UDP-N-acetyl-D-mannosamine => UDP + N-Acetyl-D-mannosamine  (cytosol)
   Genes: NZ_CP004387_1_2355329_2354223